24-epi-campesterol, fucosterol, and clionasterol biosynthesis (diatoms) in an organism or community that the file does not name
Subsystem of B_wexlerae (DriesClose/Validation-PaRMMoSaHN), a genome-scale metabolic model of an organism or community that the file does not name. It holds 4 reactions and 4 genes.

1. S-Adenosyl-L-methionine:zymosterol C-methyltransferase (rxn03063_c0), EC 2.1.1.41
   S-Adenosyl-L-methionine + Zymosterol => H+ + S-Adenosyl-homocysteine + Fecosterol  (cytosol)
   Genes: KMAKEL_11230

2. ergosterol:NADP+ Delta24(24(1))-oxidoreductase (rxn03913_c0), EC 1.3.1.71
   H+ + NADPH + 5,7,22,24(28)-Ergostatetraenol => NADP + Ergosterol  (cytosol)
   Genes: KMAKEL_20915 or KMAKEL_21550

3. rxn06655 (rxn06655_c0), EC 1.1.1.170
   3 H+ + 3 O2 + 3 NADPH + Methostenol => 4 H2O + CO2 + 3 NADP + Lathosterol  (cytosol)
   Genes: KMAKEL_20850

4. rxn07312 (rxn07312_c0), EC 2.1.1.41
   S-Adenosyl-L-methionine + Cycloartenol => H+ + S-Adenosyl-homocysteine + 24-Methylenecycloartanol  (cytosol)
   Genes: KMAKEL_11230

Genes: KMAKEL_11230, KMAKEL_20915, KMAKEL_21550, KMAKEL_20850